Histidine metabolism in Acidaminococcus fermentans (strain ATCC 25085 / DSM 20731 / VR4)
Subsystem of Path2Models BMID000000141191, a genome-scale metabolic model of Acidaminococcus fermentans (strain ATCC 25085 / DSM 20731 / VR4). It holds 17 reactions and 28 genes.
The model assigns no subsystems; reactions are grouped by the KEGG pathway of their KEGG reaction, so a group may be only a fragment of its pathway. Arrows are two-way because the pipeline did not curate directions.

- H(+) + H2O + 4-Imidazolone-5-propanoate <=> H(+) + N-formimidoyl-L-glutamate(1-) in the intracellular. 4-imidazolone-5-propanoate amidohydrolase (EC 3.5.2.7), encoded by hutI or MetaCyc_GHUL_1917_MONOMER. KEGG R02288.
- L-glutamate + 5-formimidoyltetrahydrofolate(2-) <=> N-formimidoyl-L-glutamate(1-) + (6S)-5,6,7,8-tetrahydrofolate in the intracellular. 5-Formiminotetrahydrofolate:L-glutamate N-formiminotransferase (EC 2.1.2.5, 4.3.1.4), encoded by ftcD. KEGG R02287.
- H2O + N-formimidoyl-L-glutamate(1-) <=> formamide + L-glutamate in the intracellular. N-Formimino-L-glutamate formiminohydrolase (EC 3.5.3.8), encoded by ftcD or MetaCyc_GHUL_225_MONOMER or MetaCyc_GHUL_2083_MONOMER. KEGG R02285.
- 3-(imidazol-4-yl)-2-oxopropyl phosphate(2-) + L-glutamate <=> L-histidinol phosphate(1-) + 2-oxoglutarate in the intracellular. 5-Amino-2-oxopentanoate:2-oxoglutarate aminotransferase (EC 2.6.1.9), encoded by ACFER_RS04815 or MetaCyc_GHUL_972_MONOMER. KEGG R03243.
- H(+) + H2O + 4-oxoglutaramate <=> H(+) + NH4(+) + 2-oxoglutarate in the intracellular. R00270, no gene assigned. KEGG R00270.
- NH4(+) + trans-urocanate <=> L-histidine zwitterion in the intracellular. L-histidine ammonia-lyase (urocanate-forming) (EC 4.3.1.3), encoded by hutH or MetaCyc_GHUL_251_MONOMER or MetaCyc_GHUL_253_MONOMER. KEGG R01168.
- H2O + L-histidinal + NAD(+) <=> 2 H(+) + NADH(2-) + L-histidine zwitterion in the intracellular. L-histidinal:NAD+ oxidoreductase (EC 1.1.1.23), encoded by hisD or MetaCyc_GHUL_971_MONOMER. KEGG R01163.
- H(+) + NADH(2-) + L-histidinal <=> L-histidinol(1+) + NAD(+) in the intracellular. L-Histidinol:NAD+ oxidoreductase (EC 1.1.1.23), encoded by hisD or MetaCyc_GHUL_971_MONOMER. KEGG R03012.
- L-histidinol(1+) + phosphate <=> L-histidinol phosphate(1-) + H2O in the intracellular. L-Histidinol-phosphate phosphohydrolase (EC 3.1.3.15), encoded by ACFER_RS00755 or MetaCyc_GHUL_148_MONOMER. KEGG R03013.
- H(+) + D-erythro-1-(imidazol-4-yl)glycerol 3-phosphate(2-) + 5-amino-1-(5-phospho-D-ribosyl)imidazole-4-carboxamide(2-) + L-glutamate <=> 5-[(5-phospho-1-deoxy-D-ribulos-1-ylimino)methylamino]-1-(5-phospho-D-ribosyl)imidazole-4-carboxamide + L-glutamine zwitterion in the intracellular. R04558 (EC 2.4.2.-, 4.1.3.-), encoded by hisF or hisH or MetaCyc_GHUL_974_MONOMER. KEGG R04558.
- 1-(5-phospho-D-ribosyl)-5-[(5-phospho-D-ribosylamino)methylideneamino]imidazole-4-carboxamide(4-) <=> 5-[(5-phospho-1-deoxy-D-ribulos-1-ylimino)methylamino]-1-(5-phospho-D-ribosyl)imidazole-4-carboxamide in the intracellular. N-(5'-Phospho-D-ribosylformimino)-5-amino-1- (5''-phospho-D-ribosyl)-4-imidazolecarboxamide ketol-isomerase (EC 5.3.1.16), encoded by hisA or MetaCyc_GHUL_975_MONOMER. KEGG R04640.
- H(+) + 4-Imidazolone-5-propanoate <=> H(+) + H2O + trans-urocanate in the intracellular. 4,5-Dihydro-4-oxo-5-imidazolepropanoate hydro-lyase (EC 4.2.1.49), encoded by ACFER_RS09435 or MetaCyc_GHUL_1918_MONOMER. KEGG R02914.
- ATP + 5-phosphoribosyl diphosphate <=> diphosphate(3-) + 1-(5-phospho-D-ribosyl)-ATP in the intracellular. 1-(5-phospho-D-ribosyl)-ATP:diphosphate phospho-alpha-D-ribosyl-transferase (EC 2.4.2.17), encoded by hisZ or hisG or MetaCyc_GHUL_970_MONOMER. KEGG R01071.
- H(+) + diphosphate(3-) + 1-(5-phosphoribosyl)-5'-AMP <=> 1-(5-phospho-D-ribosyl)-ATP + H2O in the intracellular. Phosphoribosyl-ATP pyrophosphohydrolase (EC 3.6.1.31), encoded by hisIE or MetaCyc_GHUL_977_MONOMER. KEGG R04035.
- 3-(imidazol-4-yl)-2-oxopropyl phosphate(2-) + H2O <=> D-erythro-1-(imidazol-4-yl)glycerol 3-phosphate(2-) in the intracellular. D-erythro-1-(Imidazol-4-yl)glycerol 3-phosphate hydro-lyase (EC 4.2.1.19), encoded by hisB or MetaCyc_GHUL_973_MONOMER. KEGG R03457.
- 1-(5-phospho-D-ribosyl)-5-[(5-phospho-D-ribosylamino)methylideneamino]imidazole-4-carboxamide(4-) <=> 1-(5-phosphoribosyl)-5'-AMP + H2O in the intracellular. 1-(5-phospho-D-ribosyl)-AMP 1,6-hydrolase (EC 3.5.4.19), encoded by hisIE or MetaCyc_GHUL_977_MONOMER. KEGG R04037.
- H(+) + H2O + 4-Imidazolone-5-propanoate <=> H(+) + formyl-isoglutamine in the intracellular. R04282, no gene assigned. KEGG R04282.

Genes: ftcD, hutI, MetaCyc_GHUL_1917_MONOMER, ACFER_RS09435, MetaCyc_GHUL_1918_MONOMER, hutH, MetaCyc_GHUL_251_MONOMER, MetaCyc_GHUL_253_MONOMER, hisZ, hisG, MetaCyc_GHUL_970_MONOMER, hisD, MetaCyc_GHUL_971_MONOMER, ACFER_RS00755, MetaCyc_GHUL_148_MONOMER, ACFER_RS04815, MetaCyc_GHUL_972_MONOMER, hisB, MetaCyc_GHUL_973_MONOMER, hisA, MetaCyc_GHUL_975_MONOMER, hisIE, MetaCyc_GHUL_977_MONOMER, hisF, hisH, MetaCyc_GHUL_974_MONOMER, MetaCyc_GHUL_225_MONOMER, MetaCyc_GHUL_2083_MONOMER